NP_bin_48_pep (JianfengLiu1/Biohydrogen_GEMs_iMeta): Transport
Organism: an organism or community that the file does not name
85 reactions and 54 genes.
The model file names no subsystems; reactions are grouped by the subsystem or pathway that their identifiers have in BiGG, VMH, KEGG or MetaCyc, so a group may be only a fragment of its pathway.

1. 3  AMP transport inout via proton symport (3AMPt6)
   3 AMP [extracellular space] + H+ [extracellular space] => 3 AMP [cytosol] + H+ [cytosol]

2. 6 Phospho D gluconate transport inout via proton symport (6PGCt6)
   6-Phospho-D-gluconate [extracellular space] + H+ [extracellular space] <=> 6-Phospho-D-gluconate [cytosol] + H+ [cytosol]

3. N-Acetyl-D-glucosamine transport via PEP:Pyr PTS (ACGApts)
   N-Acetyl-D-glucosamine [extracellular space] + Phosphoenolpyruvate [cytosol] => N-Acetyl-D-glucosamine 6-phosphate [cytosol] + Pyruvate [cytosol]
   Genes: NP_bin_48_GM000734

4. Galactose transport via PTS (GALpts)
   D-Galactose [extracellular space] + Phosphoenolpyruvate [cytosol] <=> D-Galactose 6-phosphate [cytosol] + Pyruvate [cytosol]
   Genes: NP_bin_48_GM000734

5. N acetyl D mannosamine proton symport (ACMANAt2)
   N-Acetyl-D-mannosamine [extracellular space] + H+ [extracellular space] => N-Acetyl-D-mannosamine [cytosol] + H+ [cytosol]

6. Dipeptide transport via ABC system ala-gln (ALAGLNtr)
   Ala-Gln [extracellular space] + ATP [cytosol] + H2O [cytosol] => ADP [cytosol] + Ala-Gln [cytosol] + H+ [cytosol] + Phosphate [cytosol]

7. Dipeptide transport via ABC system ala-gly (ALAGLYtr)
   L-alanylglycine [extracellular space] + ATP [cytosol] + H2O [cytosol] => ADP [cytosol] + L-alanylglycine [cytosol] + H+ [cytosol] + Phosphate [cytosol]

8. Dipeptide transport via ABC system ala-his (ALAHIStr)
   Ala-His [extracellular space] + ATP [cytosol] + H2O [cytosol] => ADP [cytosol] + Ala-His [cytosol] + H+ [cytosol] + Phosphate [cytosol]

9. Dipeptide transport via ABC system ala-leu (ALALEUt)
   Ala-Leu [extracellular space] + ATP [cytosol] + H2O [cytosol] => ADP [cytosol] + Ala-Leu [cytosol] + H+ [cytosol] + Phosphate [cytosol]

10. Dipeptide transport via ABC system ala-thr (ALATHRtr)
   Ala-L-Thr-L [extracellular space] + ATP [cytosol] + H2O [cytosol] => ADP [cytosol] + Ala-L-Thr-L [cytosol] + H+ [cytosol] + Phosphate [cytosol]

11. L-alanine transport via ABC system (ALAabc)
   L-Alanine [extracellular space] + ATP [cytosol] + H2O [cytosol] => ADP [cytosol] + L-Alanine [cytosol] + H+ [cytosol] + Phosphate [cytosol]
   Genes: NP_bin_48_GM000638 and NP_bin_48_GM000640 and NP_bin_48_GM000641

12. Arbutin transport via PEPPyr PTS (ARBTpts)
   Arbutin [extracellular space] + Phosphoenolpyruvate [cytosol] => Arbutin 6-phosphate [cytosol] + Pyruvate [cytosol]
   Genes: NP_bin_48_GM000734

13. L-arabinose transport via ABC system (ARBabc), EC 3.6.3.17
   L-Arabinose [extracellular space] + ATP [cytosol] + H2O [cytosol] => ADP [cytosol] + L-Arabinose [cytosol] + H+ [cytosol] + Phosphate [cytosol]
   Genes: NP_bin_48_GM000836

14. L-arabinose transport via proton symport (ARBt2r)
   L-Arabinose [extracellular space] + H+ [extracellular space] => L-Arabinose [cytosol] + H+ [cytosol]
   Genes: NP_bin_48_GM001142

15. Biotin ABC transporter (BTNt)
   ATP [cytosol] + Biotin [extracellular space] + H2O [cytosol] => ADP [cytosol] + Biotin [cytosol] + H+ [cytosol] + Phosphate [cytosol]
   Genes: NP_bin_48_GM000852 and NP_bin_48_GM000854 and NP_bin_48_GM000855

16. CMP transport inout via proton symport (CMPt6)
   CMP [extracellular space] + H+ [extracellular space] => CMP [cytosol] + H+ [cytosol]

17. Cys Gly transport in via symport (CYSGLYt2ir)
   Cys Gly [extracellular space] + H+ [extracellular space] => Cys Gly [cytosol] + H+ [cytosol]

18. Copper transport via ABC system (Cuabc), EC 3.6.3.4
   ATP [cytosol] + Copper [extracellular space] + H2O [cytosol] => ADP [cytosol] + Copper [cytosol] + H+ [cytosol] + Phosphate [cytosol]

19. Dipeptide transport via ABC system  ala asp (DIPEPabc1)
   Ala L asp L [extracellular space] + ATP [cytosol] + H2O [cytosol] => ADP [cytosol] + Ala L asp L [cytosol] + H+ [cytosol] + Phosphate [cytosol]

20. Dipeptide transport via ABC system  gly glu (DIPEPabc10)
   ATP [cytosol] + Gly glu L [extracellular space] + H2O [cytosol] => ADP [cytosol] + Gly glu L [cytosol] + H+ [cytosol] + Phosphate [cytosol]

21. Dipeptide transport via ABC system  met ala (DIPEPabc12)
   ATP [cytosol] + H2O [cytosol] + Met L ala L C8H16N2O3S [extracellular space] => ADP [cytosol] + H+ [cytosol] + Met L ala L C8H16N2O3S [cytosol] + Phosphate [cytosol]

22. Dipeptide transport via ABC system  gly asp (DIPEPabc13)
   ATP [cytosol] + Gly asp L [extracellular space] + H2O [cytosol] => ADP [cytosol] + Gly asp L [cytosol] + H+ [cytosol] + Phosphate [cytosol]

23. Dipeptide transport via ABC system  gly pro L (DIPEPabc14)
   ATP [cytosol] + Gly pro L C7H12N2O3 [extracellular space] + H2O [cytosol] => ADP [cytosol] + Gly pro L C7H12N2O3 [cytosol] + H+ [cytosol] + Phosphate [cytosol]

24. Dipeptide transport via ABC system  ala glu (DIPEPabc3)
   Ala L glu L [extracellular space] + ATP [cytosol] + H2O [cytosol] => ADP [cytosol] + Ala L glu L [cytosol] + H+ [cytosol] + Phosphate [cytosol]

25. Dipeptide transport via ABC system  gly asn (DIPEPabc8)
   ATP [cytosol] + Gly asn L [extracellular space] + H2O [cytosol] => ADP [cytosol] + Gly asn L [cytosol] + H+ [cytosol] + Phosphate [cytosol]

26. DTMP transport inout via proton symport (DTMPt6)
   DTMP [extracellular space] + H+ [extracellular space] => DTMP [cytosol] + H+ [cytosol]

27. Iron (III) transport via ABC system (FE3abc), EC 3.6.3.30
   ATP [cytosol] + Iron (Fe3+) [extracellular space] + H2O [cytosol] => ADP [cytosol] + Iron (Fe3+) [cytosol] + H+ [cytosol] + Phosphate [cytosol]
   Genes: NP_bin_48_GM000125

28. D-fructose transport via PEP:Pyr PTS (FRUpts)
   D-Fructose [extracellular space] + Phosphoenolpyruvate [cytosol] => D-Fructose 1-phosphate [cytosol] + Pyruvate [cytosol]
   Genes: NP_bin_48_GM000697 or NP_bin_48_GM000734 or (NP_bin_48_GM000228 and NP_bin_48_GM000229) or (NP_bin_48_GM000734 and NP_bin_48_GM001063) or (NP_bin_48_GM000336 and NP_bin_48_GM000337 and NP_bin_48_GM000338) or (NP_bin_48_GM001061 and NP_bin_48_GM001063 and NP_bin_48_GM001064)

29. Galactitol transport via PEP:Pyr PTS (GALTpts)
   Galactitol [extracellular space] + Phosphoenolpyruvate [cytosol] => Galactitol 1-phosphate [cytosol] + Pyruvate [cytosol]
   Genes: NP_bin_48_GM000734

30. D-galactose transport via ABC system (GALabc), EC 3.6.3.17
   ATP [cytosol] + D-Galactose [extracellular space] + H2O [cytosol] => ADP [cytosol] + D-Galactose [cytosol] + H+ [cytosol] + Phosphate [cytosol]
   Genes: NP_bin_48_GM000735

31. D galactose transport in via proton symport (GALt2)
   D-Galactose [extracellular space] + H+ [extracellular space] => D-Galactose [cytosol] + H+ [cytosol]
   Genes: NP_bin_48_GM000098

32. D-glucosamine transport via PEP:Pyr PTS (GAMpts)
   D-Glucosamine [extracellular space] + Phosphoenolpyruvate [cytosol] => D-Glucosamine 6-phosphate [cytosol] + Pyruvate [cytosol]
   Genes: NP_bin_48_GM000734

33. D-glucose transport via ABC system (GLCabc), EC 3.6.3.17
   ATP [cytosol] + D-Glucose [extracellular space] + H2O [cytosol] => ADP [cytosol] + D-Glucose [cytosol] + H+ [cytosol] + Phosphate [cytosol]
   Genes: NP_bin_48_GM000434 or (NP_bin_48_GM000434 and NP_bin_48_GM000585)

34. D-glucose transport via PEP:Pyr PTS (GLCpts)
   D-Glucose [extracellular space] + Phosphoenolpyruvate [cytosol] => D-Glucose 6-phosphate [cytosol] + Pyruvate [cytosol]
   Genes: NP_bin_48_GM000734

35. Sn-Glycerol 3-phosphate transport via ABC system (GLYC3Pabc), EC 3.6.3.20
   ATP [cytosol] + Glycerol 3-phosphate [extracellular space] + H2O [cytosol] => ADP [cytosol] + Glycerol 3-phosphate [cytosol] + H+ [cytosol] + Phosphate [cytosol]
   Genes: NP_bin_48_GM000835

36. Gly-Cys ABC transporters (GLYCYSabc)
   ATP [cytosol] + Gly-Cys [extracellular space] + H2O [cytosol] => ADP [cytosol] + Gly-Cys [cytosol] + Phosphate [cytosol]

37. Dipeptide transport via ABC system gly-gln (GLYGLNtr)
   ATP [cytosol] + Gly-Gln [extracellular space] + H2O [cytosol] => ADP [cytosol] + Gly-Gln [cytosol] + H+ [cytosol] + Phosphate [cytosol]

38. Tripeptide transport (GLYGLYGLNtr)
   ATP [cytosol] + Glycine-glycine-glutamine tripeptide [extracellular space] + H2O [cytosol] => ADP [cytosol] + Glycine-glycine-glutamine tripeptide [cytosol] + H+ [cytosol] + Phosphate [cytosol]

39. Gly-Leu ABC transporters (GLYLEUtr)
   ATP [cytosol] + Gly-Leu [extracellular space] + H2O [cytosol] => ADP [cytosol] + Gly-Leu [cytosol] + Phosphate [cytosol]

40. Dipeptide transport via ABC system gly-met (GLYMETtr)
   ATP [cytosol] + Gly-Met [extracellular space] + H2O [cytosol] => ADP [cytosol] + Gly-Met [cytosol] + H+ [cytosol] + Phosphate [cytosol]

41. Gly-Phe ABC transporters (GLYPHEtr)
   ATP [cytosol] + Gly-Phe [extracellular space] + H2O [cytosol] => ADP [cytosol] + Gly-Phe [cytosol] + Phosphate [cytosol]

42. Gly-Try ABC transporters (GLYTYRabc)
   ATP [cytosol] + Gly-Tyr [extracellular space] + H2O [cytosol] => ADP [cytosol] + Gly-Tyr [cytosol] + Phosphate [cytosol]

43. H2s transport (diffusion) (H2St1)
   Hydrogen sulfide [cytosol] <=> Hydrogen sulfide [extracellular space]
   Genes: none (spontaneous)

44. L-isoleucine transport via ABC system (ILEabc)
   ATP [cytosol] + H2O [cytosol] + L-Isoleucine [extracellular space] => ADP [cytosol] + H+ [cytosol] + L-Isoleucine [cytosol] + Phosphate [cytosol]
   Genes: NP_bin_48_GM000638 and NP_bin_48_GM000640 and NP_bin_48_GM000641

45. L isoleucine reversible transport via proton symport (ILEt2r)
   H+ [extracellular space] + L-Isoleucine [extracellular space] => H+ [cytosol] + L-Isoleucine [cytosol]
   Genes: NP_bin_48_GM000163 or NP_bin_48_GM000166

46. Inositol transport in via ABC transport (INSTabc)
   ATP [cytosol] + H2O [cytosol] + Myo-Inositol [extracellular space] => ADP [cytosol] + H+ [cytosol] + Myo-Inositol [cytosol] + Phosphate [cytosol]
   Genes: NP_bin_48_GM000125

47. Potassium transport via uniport (facilitated diffusion) (Kt1)
   Potassium [extracellular space] <=> Potassium [cytosol]
   Genes: NP_bin_48_GM000987 and NP_bin_48_GM000988

48. L-leucine transport via ABC system (LEUabc)
   ATP [cytosol] + H2O [cytosol] + L-Leucine [extracellular space] => ADP [cytosol] + H+ [cytosol] + L-Leucine [cytosol] + Phosphate [cytosol]
   Genes: NP_bin_48_GM000638 and NP_bin_48_GM000640 and NP_bin_48_GM000641

49. L leucine reversible transport via proton symport (LEUt2r)
   H+ [extracellular space] + L-Leucine [extracellular space] => H+ [cytosol] + L-Leucine [cytosol]
   Genes: NP_bin_48_GM000163 or NP_bin_48_GM000166

50. Lipoate transport via proton symport (LIPOPBt)
   H+ [extracellular space] + Lipoate [extracellular space] => H+ [cytosol] + Lipoate [cytosol]
   Genes: NP_bin_48_GM000634

51. Tripeptide transport (LYSGLUGLYtr)
   ATP [cytosol] + H2O [cytosol] + Lysine-glutamine-glycine tripeptide [extracellular space] => ADP [cytosol] + H+ [cytosol] + Lysine-glutamine-glycine tripeptide [cytosol] + Phosphate [cytosol]

52. Maltotriose transport via ABC system (MALTTRabc), EC 3.6.3
   ATP [cytosol] + H2O [cytosol] + Maltotriose [extracellular space] => ADP [cytosol] + H+ [cytosol] + Maltotriose [cytosol] + Phosphate [cytosol]
   Genes: NP_bin_48_GM000434

53. Maltose transport via ABC system (MALTabc), EC 3.6.3.19
   ATP [cytosol] + H2O [cytosol] + Maltose [extracellular space] => ADP [cytosol] + H+ [cytosol] + Maltose [cytosol] + Phosphate [cytosol]
   Genes: NP_bin_48_GM000027 or NP_bin_48_GM000434 or (NP_bin_48_GM000434 and NP_bin_48_GM000585)

54. Maltose transport via PEP:Pyr PTS (MALTpts)
   Maltose [extracellular space] + Phosphoenolpyruvate [cytosol] => Maltose 6'-phosphate [cytosol] + Pyruvate [cytosol]
   Genes: NP_bin_48_GM000734

55. D-mannose transport via PEP:Pyr PTS (MANpts)
   D-Mannose [extracellular space] + Phosphoenolpyruvate [cytosol] => D-Mannose 6-phosphate [cytosol] + Pyruvate [cytosol]
   Genes: NP_bin_48_GM000697 or NP_bin_48_GM000734 or (NP_bin_48_GM000228 and NP_bin_48_GM000229) or (NP_bin_48_GM000336 and NP_bin_48_GM000337 and NP_bin_48_GM000338) or (NP_bin_48_GM001061 and NP_bin_48_GM001063 and NP_bin_48_GM001064)

56. L-methionine transport via ABC system (METabc)
   ATP [cytosol] + H2O [cytosol] + L-Methionine [extracellular space] => ADP [cytosol] + H+ [cytosol] + L-Methionine [cytosol] + Phosphate [cytosol]
   Genes: NP_bin_48_GM000058 or NP_bin_48_GM000059

57. Magnesium transport in/out via permease (no H+) (MGt5)
   Magnesium [cytosol] <=> Magnesium [extracellular space]
   Genes: NP_bin_48_GM000460 or NP_bin_48_GM000618 or NP_bin_48_GM001019 or NP_bin_48_GM001151

58. Mannitol transport via PEP:Pyr PTS (MNLpts)
   D-Mannitol [extracellular space] + Phosphoenolpyruvate [cytosol] => D-Mannitol 1-phosphate [cytosol] + Pyruvate [cytosol]
   Genes: NP_bin_48_GM000734

59. Manganese transport in via proton symport (MNt2)
   H+ [extracellular space] + Manganese [extracellular space] => H+ [cytosol] + Manganese [cytosol]

60. Octadecanoate transport via proton symport (OCDCAt2)
   H+ [extracellular space] + Octadecanoate (n-C18:0) [extracellular space] => H+ [cytosol] + Octadecanoate (n-C18:0) [cytosol]

61. Phosphate transport via ABC system (PIabc), EC 3.6.3.27
   ATP [cytosol] + H2O [cytosol] + Phosphate [extracellular space] => ADP [cytosol] + H+ [cytosol] + 2 Phosphate [cytosol]
   Genes: NP_bin_48_GM000818 or NP_bin_48_GM000819 or NP_bin_48_GM000820 or NP_bin_48_GM000821

62. Tripeptide Opp3 transport (PROHISGLUtr)
   ATP [cytosol] + H2O [cytosol] + Proline-histidine-glutamine tripeptide [extracellular space] => ADP [cytosol] + H+ [cytosol] + Phosphate [cytosol] + Proline-histidine-glutamine tripeptide [cytosol]
   Genes: NP_bin_48_GM000034 and NP_bin_48_GM000035 and NP_bin_48_GM000236 and NP_bin_48_GM000266

63. Putrescine transport via ABC system (PTRCabc), EC 3.6.3.31
   ATP [cytosol] + H2O [cytosol] + Putrescine [extracellular space] => ADP [cytosol] + H+ [cytosol] + Phosphate [cytosol] + Putrescine [cytosol]
   Genes: NP_bin_48_GM000125 or NP_bin_48_GM000835 or (NP_bin_48_GM000125 and NP_bin_48_GM000830 and NP_bin_48_GM000831)

64. Riboflavin transport in via proton symport (RIBFLVt2)
   H+ [extracellular space] + Riboflavin C17H20N4O6 [extracellular space] => H+ [cytosol] + Riboflavin C17H20N4O6 [cytosol]
   Genes: NP_bin_48_GM000991 or (NP_bin_48_GM000852 and NP_bin_48_GM000854 and NP_bin_48_GM000855)

65. L-rhamnose transport (ATP-dependent) (RMNabc)
   ATP [cytosol] + H2O [cytosol] + L-Rhamnose [extracellular space] => ADP [cytosol] + H+ [cytosol] + Phosphate [cytosol] + L-Rhamnose [cytosol]

66. Tripeptide transport (SERGLUGLNtr)
   ATP [cytosol] + H2O [cytosol] + Serine-glutamine-glycine tripeptide [extracellular space] => ADP [cytosol] + H+ [cytosol] + Phosphate [cytosol] + Serine-glutamine-glycine tripeptide [cytosol]
   Genes: NP_bin_48_GM000034 and NP_bin_48_GM000035 and NP_bin_48_GM000236 and NP_bin_48_GM000266

67. Taurine transport via ABC system (TAURabc), EC 3.6.3.36
   ATP [cytosol] + H2O [cytosol] + Taurine [extracellular space] => ADP [cytosol] + H+ [cytosol] + Phosphate [cytosol] + Taurine [cytosol]
   Genes: NP_bin_48_GM000206

68. Thiamine transport via ABC system (THMabc)
   ATP [cytosol] + H2O [cytosol] + Thiamin [extracellular space] => ADP [cytosol] + H+ [cytosol] + Phosphate [cytosol] + Thiamin [cytosol]
   Genes: NP_bin_48_GM000884 or NP_bin_48_GM000885 or (NP_bin_48_GM000884 and NP_bin_48_GM000885)

69. Trehalose transport via PEP:Pyr PTS (TREpts), EC 2.7.1.69
   Phosphoenolpyruvate [cytosol] + Trehalose [extracellular space] => Pyruvate [cytosol] + Alpha,alpha'-Trehalose 6-phosphate [cytosol]
   Genes: NP_bin_48_GM000734

70. Uracil transport in via proton symport (URAt2)
   H+ [extracellular space] + Uracil [extracellular space] => H+ [cytosol] + Uracil [cytosol]
   Genes: NP_bin_48_GM000543

71. L-valine transport via ABC system (VALabc)
   ATP [cytosol] + H2O [cytosol] + L-Valine [extracellular space] => ADP [cytosol] + H+ [cytosol] + Phosphate [cytosol] + L-Valine [cytosol]
   Genes: NP_bin_48_GM000638 and NP_bin_48_GM000640 and NP_bin_48_GM000641

72. L valine reversible transport via proton symport (VALt2r)
   H+ [extracellular space] + L-Valine [extracellular space] => H+ [cytosol] + L-Valine [cytosol]
   Genes: NP_bin_48_GM000163 or NP_bin_48_GM000166

73. D-xylose transport via ABC system (XYLabc)
   ATP [cytosol] + H2O [cytosol] + D-Xylose [extracellular space] => ADP [cytosol] + H+ [cytosol] + Phosphate [cytosol] + D-Xylose [cytosol]
   Genes: NP_bin_48_GM000524

74. Zinc transport out via antiport (ZN2t4)
   H+ [extracellular space] + Potassium [extracellular space] + Zinc [cytosol] => H+ [cytosol] + Potassium [cytosol] + Zinc [extracellular space]

75. Facilitated diffusion (r0963)
   Folate [extracellular space] => Folate [cytosol]
   Genes: NP_bin_48_GM000852 and NP_bin_48_GM000854 and NP_bin_48_GM000855

76. Acetoin transport via ABC system (ACTNabc)
   R Acetoin [extracellular space] + ATP [cytosol] + H2O [cytosol] => R Acetoin [cytosol] + ADP [cytosol] + H+ [cytosol] + Phosphate [cytosol]
   Genes: NP_bin_48_GM001143

77. Acetoin efflux  via ABC system (ACTNabc1)
   R Acetoin [cytosol] + ATP [cytosol] + H2O [cytosol] => R Acetoin [extracellular space] + ADP [cytosol] + H+ [cytosol] + Phosphate [cytosol]
   Genes: NP_bin_48_GM001143

78. Cobalt (Co+2) transport via diffusion (extracellular to cytoplasm) (COBALTt5)
   Co2+ [cytosol] <=> Co2+ [extracellular space]
   Genes: NP_bin_48_GM001019 or NP_bin_48_GM001151

79. Cobalt transport via ABC system (COabc)
   ATP [cytosol] + Co2+ [extracellular space] + H2O [cytosol] => ADP [cytosol] + Co2+ [cytosol] + H+ [cytosol] + Phosphate [cytosol]
   Genes: NP_bin_48_GM000854 and NP_bin_48_GM000855 and NP_bin_48_GM001078

80. D-methionine transport via ABC system (METDabc)
   ATP [cytosol] + H2O [cytosol] + D-Methionine [extracellular space] => ADP [cytosol] + H+ [cytosol] + D-Methionine [cytosol] + Phosphate [cytosol]
   Genes: NP_bin_48_GM000058 or (NP_bin_48_GM000058 and NP_bin_48_GM000059)

81. Methionine antiporter (METte)
   H+ [extracellular space] + D-Methionine [cytosol] => H+ [cytosol] + D-Methionine [extracellular space]

82. D-ribose transport via ABC system (RIBabc), EC 3.6.3.17
   ATP [cytosol] + H2O [cytosol] + D-Ribose [extracellular space] => ADP [cytosol] + H+ [cytosol] + Phosphate [cytosol] + D-Ribose [cytosol]
   Genes: NP_bin_48_GM000434 or NP_bin_48_GM000524 or (NP_bin_48_GM000434 and NP_bin_48_GM000585)

83. D ribose transport out via ABC system (RIBabc1)
   ATP [cytosol] + H2O [cytosol] + D-Ribose [cytosol] => ADP [cytosol] + H+ [cytosol] + Phosphate [cytosol] + D-Ribose [extracellular space]
   Genes: NP_bin_48_GM000524

Boundary reactions, extracellular space, both ways: Coenzyme A; Chloride.